BF_RA_Cellulose (itsamit/BovineGut): Thiamine metabolism
Organism: an organism or community that the file does not name
21 reactions and 10 genes.
The model file names no subsystems; reactions are grouped by the subsystem or pathway that their identifiers have in BiGG, VMH, KEGG or MetaCyc, so a group may be only a fragment of its pathway.

1. ATP thiamine diphosphotransferase (rxn00440_c0ra), EC 2.7.6.2
   Thiamin + ATP <-> TPP + AMP + H+  (c0ra)
   Genes: fig|6666666.1104744.peg.1973

2. 1-Deoxy-D-xylulose-5-phosphate pyruvate-lyase (carboxylating) (rxn03909_c0ra), EC 2.2.1.7
   Pyruvate + H+ + Glyceraldehyde3-phosphate -> CO2 + 1-deoxy-D-xylulose5-phosphate  (c0ra)
   Genes: fig|6666666.1104744.peg.984 or fig|6666666.1104744.peg.2125

3. thiamin monophosphate phosphohydrolase (rxn01539_c0ra), EC 3.1.3.-, 3.1.3.100, 3.1.3.2
   Phosphate + H+ + Thiamin <-> H2O + Thiamine phosphate  (c0ra)

4. 2 methyl 4 amino 5 hydroxymethylpyrimidine diphosphate 4 methyl 5 2 phosphoethyl thiazole 2 methyl 4 aminopyridine 5 methenyltransferase (rxn02305_c0ra), EC 2.5.1.3
   4-Methyl-5--2-phosphoethyl-thiazole + 4-Amino-2-methyl-5-diphosphomethylpyrimidine <-> Thiamine phosphate + PPi  (c0ra)
   Genes: fig|6666666.1104744.peg.2333

5. Thiamin hydrolase (rxn01537_c0ra), EC 3.5.99.2
   H2O + Thiamin -> 4-Methyl-5--2-hydroxyethyl-thiazole + Toxopyrimidine  (c0ra)

6. ATP:4-amino-5-hydroxymethyl-2-methylpyrimidine 5-phosphotransferase (rxn02484_c0ra), EC 2.7.1.49
   Toxopyrimidine + ATP <-> 4-Amino-5-phosphomethyl-2-methylpyrimidine + ADP + H+  (c0ra)
   Genes: fig|6666666.1104744.peg.2334

7. ATP:4-amino-2-methyl-5-phosphomethylpyrimidine phosphotransferase (rxn03108_c0ra), EC 2.7.4.7
   ATP + H+ + 4-Amino-5-phosphomethyl-2-methylpyrimidine <-> ADP + 4-Amino-2-methyl-5-diphosphomethylpyrimidine  (c0ra)
   Genes: fig|6666666.1104744.peg.2334

8. thiC (gene name) (rxn20643_c0ra), EC 4.1.99.17
   S-Adenosyl-L-methionine + AIR <-> 2 CO + Formate + L-Methionine + H+ + 4-Amino-5-phosphomethyl-2-methylpyrimidine + 2 5'-Deoxyadenosine  (c0ra)

9. rxn40428_c0ra
   Pyridoxal phosphate + L-Histidine <-> 4-Amino-5-phosphomethyl-2-methylpyrimidine  (c0ra)

10. ATP:4-methyl-5-(2-hydroxyethyl)-thiazole 2-phosphotransferase (rxn03075_c0ra), EC 2.7.1.50
   ATP + 4-Methyl-5--2-hydroxyethyl-thiazole -> ADP + H+ + 4-Methyl-5--2-phosphoethyl-thiazole  (c0ra)

11. ATP thiamine diphosphotransferase (rxn00440_c0bf), EC 2.7.6.2
   Thiamin + ATP <-> TPP + AMP + H+  (c0bf)
   Genes: fig|6666666.1032887.peg.329

12. ATP:thiamin-phosphate phosphotransferase (rxn00438_c0bf), EC 2.7.4.16
   ATP + H+ + Thiamine phosphate <-> ADP + TPP  (c0bf)
   Genes: fig|6666666.1032887.peg.814

13. 1-Deoxy-D-xylulose-5-phosphate pyruvate-lyase (carboxylating) (rxn03909_c0bf), EC 2.2.1.7
   Pyruvate + H+ + Glyceraldehyde3-phosphate -> CO2 + 1-deoxy-D-xylulose5-phosphate  (c0bf)
   Genes: fig|6666666.1032887.peg.3364

14. thiamin monophosphate phosphohydrolase (rxn01539_c0bf), EC 3.1.3.-, 3.1.3.100, 3.1.3.2
   Phosphate + H+ + Thiamin <-> H2O + Thiamine phosphate  (c0bf)

15. 2 methyl 4 amino 5 hydroxymethylpyrimidine diphosphate 4 methyl 5 2 phosphoethyl thiazole 2 methyl 4 aminopyridine 5 methenyltransferase (rxn02305_c0bf), EC 2.5.1.3
   4-Methyl-5--2-phosphoethyl-thiazole + 4-Amino-2-methyl-5-diphosphomethylpyrimidine <-> Thiamine phosphate + PPi  (c0bf)
   Genes: fig|6666666.1032887.peg.3251

16. Thiamin hydrolase (rxn01537_c0bf), EC 3.5.99.2
   H2O + Thiamin -> 4-Methyl-5--2-hydroxyethyl-thiazole + Toxopyrimidine  (c0bf)

17. ATP:4-amino-5-hydroxymethyl-2-methylpyrimidine 5-phosphotransferase (rxn02484_c0bf), EC 2.7.1.49
   Toxopyrimidine + ATP <-> 4-Amino-5-phosphomethyl-2-methylpyrimidine + ADP + H+  (c0bf)
   Genes: fig|6666666.1032887.peg.3253

18. ATP:4-amino-2-methyl-5-phosphomethylpyrimidine phosphotransferase (rxn03108_c0bf), EC 2.7.4.7
   ATP + H+ + 4-Amino-5-phosphomethyl-2-methylpyrimidine <-> ADP + 4-Amino-2-methyl-5-diphosphomethylpyrimidine  (c0bf)
   Genes: fig|6666666.1032887.peg.3253

19. thiC (gene name) (rxn20643_c0bf), EC 4.1.99.17
   S-Adenosyl-L-methionine + AIR <-> 2 CO + 2 5'-Deoxyadenosine + Formate + L-Methionine + H+ + 4-Amino-5-phosphomethyl-2-methylpyrimidine  (c0bf)

20. rxn40428_c0bf
   Pyridoxal phosphate + L-Histidine <-> 4-Amino-5-phosphomethyl-2-methylpyrimidine  (c0bf)

21. ATP:4-methyl-5-(2-hydroxyethyl)-thiazole 2-phosphotransferase (rxn03075_c0bf), EC 2.7.1.50
   ATP + 4-Methyl-5--2-hydroxyethyl-thiazole -> ADP + H+ + 4-Methyl-5--2-phosphoethyl-thiazole  (c0bf)